One subsystem of 292800.0 (lanl/friendlyNets), a genome-scale metabolic model of Flavonifractor plautii: 13 reactions and 5 genes.
The model file names no subsystems; reactions are grouped by the subsystem or pathway that their identifiers have in BiGG, VMH, KEGG or MetaCyc, so a group may be only a fragment of its pathway.

reaction | equation | compartment | EC | gene rule | PMID
1-Deoxy-D-xylulose-5-phosphate isomeroreductase | 2-C-methyl-D-erythritol4-phosphate + NADP <-> 1-deoxy-D-xylulose5-phosphate + NADPH + H+ | cytosol | 1.1.1.267 | UQT47711.1 or UQT47710.1 | -
CTP: 2-C-Methyl-D-erythritol 4-phosphate cytidylyltransferase | CTP + 2-C-methyl-D-erythritol4-phosphate -> PPi + 4--cytidine5-diphospho-2-C-methyl-D-erythritol | cytosol | 2.7.7.60 | - | -
ATP:4-(Cytidine 5'-diphospho)-2-C-methyl-D-erythritol 2-phosphotransferase | 4--cytidine5-diphospho-2-C-methyl-D-erythritol + ATP -> ADP + H+ + 2-phospho-4--cytidine5-diphospho-2-C-methyl-D-erythritol | cytosol | 2.7.1.148 | UQT50489.1 or UQT50490.1 | -
2-Phospho-4-(cytidine 5'-diphospho)-2-C-methyl-D-erythritol CMP-lyase (cyclizing) | 2-phospho-4--cytidine5-diphospho-2-C-methyl-D-erythritol <-> 2-C-methyl-D-erythritol2-4-cyclodiphosphate + CMP | cytosol | 4.6.1.12 | UQT50769.1 | -
(E)-4-hydroxy-3-methylbut-2-en-1-yl-diphosphate:oxidized ferredoxinoxidoreductase (hydrating) | 2 H+ + 2-C-methyl-D-erythritol2-4-cyclodiphosphate + 2 Reducedferredoxin -> H2O + 1-Hydroxy-2-methyl-2-butenyl 4-diphosphate + 2 Oxidizedferredoxin | cytosol | 1.17.7.1 | - | -
dimethyallyl diphosphate:NADP+ oxidoreductase | 1-Hydroxy-2-methyl-2-butenyl 4-diphosphate + NADPH + H+ -> DMAPP + H2O + NADP | cytosol | 1.17.1.2 | - | -
Dimethylallyl-diphosphate:isopentenyl-diphosphate | Isopentenyldiphosphate + DMAPP -> Geranyldiphosphate + PPi + H+ | cytosol | 2.5.1.1 | - | -
Geranyl-diphosphate:isopentenyl-diphosphate geranyltrans-transferase | Isopentenyldiphosphate + Geranyldiphosphate -> PPi + H+ + Farnesyldiphosphate | cytosol | 2.5.1.10 | - | -
(2E,6E)-farnesyl-diphosphate:isopentenyl-diphosphate farnesyltranstransferase (adding 4 isopentenyl units) | 4 Isopentenyldiphosphate + Farnesyldiphosphate -> 4 PPi + 4 H+ + all-trans-Heptaprenyl diphosphate | cytosol | 2.5.1.30 | - | -
isopentenyl-diphosphate:NAD(P)+ oxidoreductase | NADPH + H+ + 1-Hydroxy-2-methyl-2-butenyl 4-diphosphate -> H2O + NADP + Isopentenyldiphosphate | cytosol | 1.17.1.2 | - | -
(2E,6E)-farnesyl-diphosphate:isopentenyl-diphosphate cistransferase (adding 8 isopentenyl units) | 7 Isopentenyldiphosphate + trans,trans,cis-Geranylgeranyl diphosphate -> 7 PPi + 7 H+ + Bactoprenyl diphosphate | cytosol | 2.5.1.31 | - | -
S-Adenosyl-L-methionine:protein-C-terminal-S-farnesyl-L-cysteine O-methyltransferase | Protein C-terminal S-farnesyl-L-cysteine methyl ester + S-Adenosyl-homocysteine -> Protein C-terminal S-farnesyl-L-cysteine + S-Adenosyl-L-methionine | cytosol | 2.1.1.100 | - | -
prenylcycteine methylesterase | H+ + Methanol + Protein C-terminal S-farnesyl-L-cysteine -> H2O + Protein C-terminal S-farnesyl-L-cysteine methyl ester | cytosol | 3.1.1.- | - | -

Subsystem: Terpenoid backbone biosynthesis